# O-Antigen nucleotide sugar biosynthesis - Hydrogenophaga sp. ANAO-22
KEGG pathway hyda00541
Organism: Hydrogenophaga sp. ANAO-22 (Prokaryotes > Bacteria > Betaproteobacteria > Hydrogenophaga)
Genes are placed on KEGG's reference pathway by orthology. The organism may not use every step.
Class: Metabolism > Glycan biosynthesis and metabolism

CMP-KDO biosynthesis, ribulose-5P => CMP-KDO (module M00063, complete in this genome)
1. D-Ribulose 5-phosphate <=> D-Arabinose 5-phosphate. D-Arabinose 5-phosphate <=> D-Ribulose 5-phosphate (R01530, EC 5.3.1.13). Catalysed by arabinose-5-phosphate isomerase: ABSY19_14965.
2. D-Arabinose 5-phosphate => 3-Deoxy-D-manno-octulosonate 8-phosphate. 3-Deoxy-D-manno-octulosonate 8-phosphate + Orthophosphate <=> Phosphoenolpyruvate + D-Arabinose 5-phosphate + H2O (R03254, EC 2.5.1.55). Catalysed by 2-dehydro-3-deoxyphosphooctonate aldolase (KDO 8-P synthase): kdsA (ABSY19_04060).
3. 3-Deoxy-D-manno-octulosonate 8-phosphate => 3-Deoxy-D-manno-octulosonate. 3-Deoxy-D-manno-octulosonate 8-phosphate + H2O <=> 3-Deoxy-D-manno-octulosonate + Orthophosphate (R03350, EC 3.1.3.45). Catalysed by 3-deoxy-D-manno-octulosonate 8-phosphate phosphatase (KDO 8-P phosphatase): ABSY19_14970.
4. 3-Deoxy-D-manno-octulosonate => CMP-3-deoxy-D-manno-octulosonate. CTP + 3-Deoxy-D-manno-octulosonate <=> Diphosphate + CMP-3-deoxy-D-manno-octulosonate (R03351, EC 2.7.7.38). Catalysed by 3-deoxy-manno-octulosonate cytidylyltransferase (CMP-KDO synthetase): kdsB (ABSY19_27740).

dTDP-L-Rha biosynthesis, Glc-1P => dTDP-L-Rha (module M00793, complete in this genome)
1. D-Glucose 1-phosphate => dTDP-glucose. dTTP + D-Glucose 1-phosphate <=> Diphosphate + dTDP-glucose (R02328, EC 2.7.7.24). Catalysed by glucose-1-phosphate thymidylyltransferase: rfbA (ABSY19_12830).
2. dTDP-glucose => dTDP-4-oxo-6-deoxy-D-glucose. dTDP-glucose <=> dTDP-4-oxo-6-deoxy-D-glucose + H2O (R06513, EC 4.2.1.46). Catalysed by dTDP-glucose 4,6-dehydratase: rfbB (ABSY19_12815).
3. dTDP-4-oxo-6-deoxy-D-glucose <=> dTDP-4-dehydro-beta-L-rhamnose (R06514, EC 5.1.3.13). Catalysed by dTDP-4-dehydrorhamnose 3,5-epimerase: rfbC (ABSY19_12835).
4. dTDP-4-dehydro-beta-L-rhamnose => dTDP-L-rhamnose. dTDP-L-rhamnose + NADP+ <=> dTDP-4-dehydro-beta-L-rhamnose + NADPH + H+ (R02777, EC 1.1.1.133). Catalysed by dTDP-4-dehydrorhamnose reductase: rfbD (ABSY19_12825).

UDP-L-FucNAc biosynthesis, UDP-GlcNAc => UDP-L-FucNAc (module M00923, complete in this genome)
1. UDP-N-acetyl-alpha-D-glucosamine => UDP-2-acetamido-2,6-dideoxy-beta-L-arabino-hexos-4-ulose. UDP-N-acetyl-alpha-D-glucosamine <=> UDP-2-acetamido-2,6-dideoxy-beta-L-arabino-hexos-4-ulose + H2O (R09697, EC 4.2.1.115). Catalysed by UDP-N-acetylglucosamine 4,6-dehydratase: ABSY19_12900.
2. UDP-2-acetamido-2,6-dideoxy-beta-L-arabino-hexos-4-ulose <=> UDP-2-acetamido-2,6-dideoxy-beta-L-lyxo-4-hexulose (R12553, EC 1.1.1.367). Catalysed by UDP-2-acetamido-2,6-beta-L-arabino-hexul-4-ose reductase: ABSY19_12905.
3. UDP-2-acetamido-2,6-dideoxy-beta-L-lyxo-4-hexulose => UDP-2-acetamido-2,6-dideoxy-beta-L-talose. UDP-2-acetamido-2,6-dideoxy-beta-L-lyxo-4-hexulose + NADPH + H+ <=> UDP-2-acetamido-2,6-dideoxy-beta-L-talose + NADP+ (R12552, EC 1.1.1.367). Catalysed by UDP-2-acetamido-2,6-beta-L-arabino-hexul-4-ose reductase: ABSY19_12905.
4. UDP-2-acetamido-2,6-dideoxy-beta-L-talose <=> UDP-N-acetyl-beta-L-fucosamine (R10676, EC 5.1.3.28). Catalysed by UDP-N-acetyl-L-fucosamine synthase: wecB (ABSY19_12910).

UDP-QuiNAc biosynthesis, UDP-GlcNAc => UDP-QuiNAc (module M01009, complete in this genome)
1. UDP-N-acetyl-alpha-D-glucosamine => UDP-2-acetamido-4-dehydro-2,6-dideoxyglucose. UDP-N-acetyl-alpha-D-glucosamine <=> UDP-2-acetamido-4-dehydro-2,6-dideoxyglucose + H2O (R10266, EC 4.2.1.135). Catalysed by UDP-N-acetylglucosamine 4,6-dehydratase: ABSY19_12930.
2. UDP-2-acetamido-4-dehydro-2,6-dideoxyglucose => UDP-2-acetamido-2,6-dideoxy-alpha-D-glucose. UDP-2-acetamido-4-dehydro-2,6-dideoxyglucose + NADPH + H+ <=> UDP-2-acetamido-2,6-dideoxy-alpha-D-glucose + NADP+ (R12556, EC 1.1.1.426). Catalysed by UDP-N-acetyl-alpha-D-quinovosamine dehydrogenase: ABSY19_12920. Alternatively: UDP-2-acetamido-4-dehydro-2,6-dideoxyglucose + NADH + H+ <=> UDP-2-acetamido-2,6-dideoxy-alpha-D-glucose + NAD+ (R12760, EC 1.1.1.426). Catalysed by UDP-N-acetyl-alpha-D-quinovosamine dehydrogenase: ABSY19_12920.

GDP-L-Fuc biosynthesis, GDP-Man => GDP-L-Fuc (module M01016, complete in this genome)
1. GDP-mannose => GDP-4-dehydro-6-deoxy-D-mannose. GDP-mannose <=> GDP-4-dehydro-6-deoxy-D-mannose + H2O (R00888, EC 4.2.1.47). Catalysed by GDPmannose 4,6-dehydratase: gmd (ABSY19_07700), gmd (ABSY19_15515).
2. GDP-4-dehydro-6-deoxy-D-mannose => GDP-L-fucose. GDP-L-fucose + NADP+ <=> GDP-4-dehydro-6-deoxy-D-mannose + NADPH + H+ (R05692, EC 1.1.1.271). Catalysed by GDP-L-fucose synthase: ABSY19_07705, ABSY19_15520.

UDP-ManNAc3NAcA biosynthesis, UDP-GlcNAc => UDP-ManNAc3NAcA (module M01035, partly present)
1. UDP-N-acetyl-alpha-D-glucosamine => UDP-N-acetyl-2-amino-2-deoxy-D-glucuronate. UDP-N-acetyl-alpha-D-glucosamine + 2 NAD+ + H2O <=> UDP-N-acetyl-2-amino-2-deoxy-D-glucuronate + 2 NADH + 2 H+ (R00421, EC 1.1.1.136). Catalysed by UDP-N-acetyl-D-glucosamine/UDP-N-acetyl-D-galactosamine dehydrogenase: ABSY19_12840.
2. UDP-N-acetyl-2-amino-2-deoxy-D-glucuronate => UDP-2-acetamido-2-deoxy-alpha-D-ribo-hex-3-uluronate. UDP-N-acetyl-2-amino-2-deoxy-D-glucuronate + NAD+ <=> UDP-2-acetamido-2-deoxy-alpha-D-ribo-hex-3-uluronate + NADH + H+ (R10140, EC 1.1.1.335). Catalysed by UDP-N-acetyl-2-amino-2-deoxyglucuronate dehydrogenase: ABSY19_12845.
3. UDP-2-acetamido-2-deoxy-alpha-D-ribo-hex-3-uluronate => UDP-2-acetamido-3-amino-2,3-dideoxy-alpha-D-glucuronate. UDP-2-acetamido-2-deoxy-alpha-D-ribo-hex-3-uluronate + L-Glutamate <=> UDP-2-acetamido-3-amino-2,3-dideoxy-alpha-D-glucuronate + 2-Oxoglutarate (R10141, EC 2.6.1.98). Catalysed by UDP-2-acetamido-2-deoxy-ribo-hexuluronate aminotransferase: ABSY19_12860.
4. UDP-2-acetamido-3-amino-2,3-dideoxy-alpha-D-glucuronate => UDP-2,3-diacetamido-2,3-dideoxy-alpha-D-glucuronate. Acetyl-CoA + UDP-2-acetamido-3-amino-2,3-dideoxy-alpha-D-glucuronate <=> CoA + UDP-2,3-diacetamido-2,3-dideoxy-alpha-D-glucuronate (R10100, EC 2.3.1.201). Catalysed by UDP-2-acetamido-3-amino-2,3-dideoxy-glucuronate N-acetyltransferase: ABSY19_12855.
5. UDP-2,3-diacetamido-2,3-dideoxy-alpha-D-glucuronate => UDP-2,3-diacetamido-2,3-dideoxy-alpha-D-mannuronate. Reaction R09600. No gene is listed for this step.

GDP-DDmanHep biosynthesis, sedoheptulose-7P => GDP-DDmanHep (module M01028, partly present)
1. Sedoheptulose 7-phosphate <=> D-glycero-alpha-D-manno-Heptose 7-phosphate (R09769, EC 5.3.1.28). Catalysed by D-sedoheptulose 7-phosphate isomerase: ABSY19_16460.
2. D-glycero-alpha-D-manno-Heptose 7-phosphate => D-glycero-alpha-D-manno-Heptose 1,7-bisphosphate. Reaction R09770. No gene is listed for this step.
3. D-glycero-alpha-D-manno-Heptose 1,7-bisphosphate => D-glycero-alpha-D-manno-Heptose 1-phosphate. D-glycero-alpha-D-manno-Heptose 1,7-bisphosphate + H2O <=> D-glycero-alpha-D-manno-Heptose 1-phosphate + Orthophosphate (R09771, EC 3.1.3.83). Catalysed by D-glycero-D-manno-heptose 1,7-bisphosphate phosphatase: gmhB (ABSY19_10925).
4. D-glycero-alpha-D-manno-Heptose 1-phosphate => GDP-D-glycero-alpha-D-manno-heptose. Reaction R09772. No gene is listed for this step.

Further reactions
- UDP-glucose => UDP-glucuronate. UDP-glucose + H2O + 2 NAD+ <=> UDP-glucuronate + 2 NADH + 2 H+ (R00286, EC 1.1.1.22). Catalysed by UDPglucose 6-dehydrogenase: ABSY19_00760.
- Sedoheptulose 7-phosphate <=> D-glycero-beta-D-manno-Heptose 7-phosphate (R05645, EC 5.3.1.28). Catalysed by D-sedoheptulose 7-phosphate isomerase: ABSY19_16460.
- D-glycero-beta-D-manno-Heptose 1,7-bisphosphate => D-glycero-beta-D-manno-Heptose 1-phosphate. D-glycero-beta-D-manno-Heptose 1,7-bisphosphate + H2O <=> D-glycero-beta-D-manno-Heptose 1-phosphate + Orthophosphate (R05647, EC 3.1.3.82). Catalysed by D-glycero-D-manno-heptose 1,7-bisphosphate phosphatase: gmhB.
- CDP-4-dehydro-6-deoxy-D-glucose => CDP-4-dehydro-3,6-dideoxy-D-glucose. CDP-4-dehydro-3,6-dideoxy-D-glucose + NAD+ + H2O <=> CDP-4-dehydro-6-deoxy-D-glucose + NADH + H+ (R03391, EC 1.17.1.1). Catalysed by CDP-4-dehydro-6-deoxyglucose reductase, E3: ABSY19_10020, ABSY19_19520, ABSY19_21620.
- CDP-4-dehydro-6-deoxy-D-glucose => CDP-4-dehydro-3,6-dideoxy-D-glucose. CDP-4-dehydro-3,6-dideoxy-D-glucose + NADP+ + H2O <=> CDP-4-dehydro-6-deoxy-D-glucose + NADPH + H+ (R03392, EC 1.17.1.1). Catalysed by CDP-4-dehydro-6-deoxyglucose reductase, E3: ABSY19_10020, ABSY19_19520, ABSY19_21620.
- UDP-N-acetyl-D-galactosamine => UDP-N-acetyl-D-galactosaminuronic acid. UDP-N-acetyl-D-galactosamine + 2 NAD+ + H2O <=> UDP-N-acetyl-D-galactosaminuronic acid + 2 NADH + 2 H+ (R06894, EC 1.1.1.-). Catalysed by UDP-N-acetyl-D-glucosamine/UDP-N-acetyl-D-galactosamine dehydrogenase: ABSY19_12840.
- D-Mannose 1-phosphate <=> GDP-mannose. GTP + D-Mannose 1-phosphate <=> Diphosphate + GDP-mannose (R00885, EC 2.7.7.13). Catalysed by mannose-1-phosphate guanylyltransferase / mannose-6-phosphate isomerase: ABSY19_07515, ABSY19_22010.
- D-Glucose 1-phosphate <=> UDP-glucose. UTP + D-Glucose 1-phosphate <=> Diphosphate + UDP-glucose (R00289, EC 2.7.7.9). Catalysed by UTP--glucose-1-phosphate uridylyltransferase: galU (ABSY19_22015).
- N-Acetyl-alpha-D-glucosamine 1-phosphate => UDP-N-acetyl-alpha-D-glucosamine. UTP + N-Acetyl-alpha-D-glucosamine 1-phosphate <=> Diphosphate + UDP-N-acetyl-alpha-D-glucosamine (R00416, EC 2.7.7.23). Catalysed by bifunctional UDP-N-acetylglucosamine pyrophosphorylase / glucosamine-1-phosphate N-acetyltransferase: glmU (ABSY19_10315).

Modules complete in this genome
- CMP-KDO biosynthesis, ribulose-5P => CMP-KDO (M00063)
- dTDP-L-Rha biosynthesis, Glc-1P => dTDP-L-Rha (M00793)
- UDP-L-FucNAc biosynthesis, UDP-GlcNAc => UDP-L-FucNAc (M00923)
- GDP-L-Fuc biosynthesis, GDP-Man => GDP-L-Fuc (M01016)
- UDP-QuiNAc biosynthesis, UDP-GlcNAc => UDP-QuiNAc (M01009)
